Propanoate metabolism in Cutibacterium modestum
Subsystem of 671223.3 (emmamglass/ProbioticsAndWomensHealth), a genome-scale metabolic model of Cutibacterium modestum. It holds 6 reactions and 13 genes.
The model file names no subsystems; reactions are grouped by the subsystem or pathway that their identifiers have in BiGG, VMH, KEGG or MetaCyc, so a group may be only a fragment of its pathway.
Gene identifiers with a prefix, such as prl:BCB70_06550, appear to be sequence matches in KEGG and can belong to other species.

reaction | equation | compartment | EC | gene rule | PMID
rxn00741_c: 2-Hydroxybutyrate:NAD+ oxidoreductase | 2-Hydroxybutyrate + NAD ⇌ 2-Oxobutyrate + NADH + H+ | cytosol | 1.1.1.27 | prl:BCB70_06550 or prl:BCB70_08655 or prl:BCB70_00910 | -
rxn00258_c: Malonyl-Coa:Pyruvate Carboxytransferase | Pyruvate + Malonyl-CoA ⇌ Acetyl-CoA + Oxaloacetate | cytosol | 2.1.3.1 | prl:BCB70_08385 or prl:BCB70_08380 or prl:BCB70_08395 or prl:BCB70_08390 | -
rxn00678_c: (S)-2-Methyl-3-oxopropanoyl-CoA:pyruvate carboxyltransferase | Pyruvate + D-methylmalonyl-CoA ⇌ Oxaloacetate + Propionyl-CoA | cytosol | 2.1.3.1 | prl:BCB70_08380 | -
rxn28107_c: PTAALT-RXN | Propionyl-CoA + Phosphate ⇌ Propionyl phosphate + CoA | cytosol | 2.3.1.-, 2.3.1.222, 2.3.1.8 | alb:AEB_P3089 | -
rxn35424_c: Propionyladenylate:Coa Propionyltransferase | CoA + Propionyladenylate ⇌ AMP + H+ + Propionyl-CoA | cytosol | 6.2.1.1, 6.2.1.17 | aji:C0Z10_07930 or ahw:NCTC11636_00887 or mhd:Marky_1817 or aji:C0Z10_07935 or pra:PALO_06515 | -
rxn35418_c: ATP:propanoate adenyltransferase | Propionate + ATP → Propionyladenylate + PPi | cytosol | 6.2.1.1, 6.2.1.17 | aji:C0Z10_07930 or ahw:NCTC11636_00887 or mhd:Marky_1817 or aji:C0Z10_07935 or pra:PALO_06515 | -